Organism: Rattus norvegicus
Category: Metabolite Pathway / Metabolic
Propagated by homology from PW016319

Description:
Phosphatidylethanolamines (PE) are a class of phospholipids that incorporate a phosphoric acid headgroup into a diacylglycerol backbone. They are the second most abundant phospholipid in eukaryotic cell membranes, and contrary to phosphatidylcholine, it is concentrated with phosphatidylserine in the cell membrane's inner leaflet. In the visualization, all enzymes that are dark green in colour are membrane-localized. The first pathway synthesizes phosphatidylethanolamine from ethanolamine via the Kennedy pathway. First, the cytosol-localized enzyme choline/ethanolamine kinase catalyzes the conversion of choline into phosphocholine. Second, choline-phosphate cytidylyltransferase, localized to the endoplasmic reticulum membrane, catalyzes the conversion of phosphocholine to CDP-choline. Last, choline/ethanolaminephosphotransferase catalyzes phosphatidylcholine biosynthesis from CDP-choline. It requires either magnesium or manganese ions as cofactors. Phosphatidylethanolamine is also synthesized from phosphatidylserine at the mitochondrial inner membrane by phosphatidylserine decarboxylase. Phosphatidylserine, itself, is synthesized using a base-exchange reaction with phosphatidylcholine. This reaction is catalyzed by phosphatidylserine synthase which is located in the endoplasmic reticulum membrane.

Proteins:
Phosphatidylserine decarboxylase proenzyme, mitochondrial (Pisd, D3ZAW2); Phosphatidylserine synthase 1 (Ptdss1, Q5PQL5); Ethanolamine-phosphate cytidylyltransferase (Pcyt2, O88637); Choline kinase alpha (Chka, Q01134); Cholinephosphotransferase 1 (Chpt1, Q66H21)

Metabolites:
Adenosine diphosphate; Adenosine triphosphate; CDP-Ethanolamine; Carbon dioxide; Choline; Cytidine monophosphate; Cytidine triphosphate; DG(20:1(11Z)/20:3(5Z,8Z,11Z)/0:0); Ethanolamine; Hydrogen Ion; L-Serine; O-Phosphoethanolamine; PC(20:1(11Z)/20:3(5Z,8Z,11Z)); PE(20:1(11Z)/20:3(5Z,8Z,11Z)); PS(20:1(11Z)/20:3(5Z,8Z,11Z)); Pyrophosphate

Steps:
1. PC(20:1(11Z)/20:3(5Z,8Z,11Z)) + L-Serine => Choline + PS(20:1(11Z)/20:3(5Z,8Z,11Z)); enzyme: Phosphatidylserine synthase 1 (Ptdss1); EC 2.7.8.-
2. Transport: PS(20:1(11Z)/20:3(5Z,8Z,11Z)) [Endoplasmic Reticulum Membrane] => PS(20:1(11Z)/20:3(5Z,8Z,11Z)) [Mitochondrial Inner Membrane]
3. PS(20:1(11Z)/20:3(5Z,8Z,11Z)) => PE(20:1(11Z)/20:3(5Z,8Z,11Z)) + Carbon dioxide; enzyme: Phosphatidylserine decarboxylase proenzyme, mitochondrial (Pisd)
4. Transport: PE(20:1(11Z)/20:3(5Z,8Z,11Z)) [Endoplasmic Reticulum Membrane] => PE(20:1(11Z)/20:3(5Z,8Z,11Z)) [Mitochondrial Inner Membrane]
5. Ethanolamine + Adenosine triphosphate => Adenosine diphosphate + Hydrogen Ion + O-Phosphoethanolamine; enzyme: Choline/ethanolamine kinase (Chka); EC 2.7.1.82
6. Cytidine triphosphate + O-Phosphoethanolamine => CDP-Ethanolamine + Pyrophosphate; enzyme: Ethanolamine-phosphate cytidylyltransferase (Pcyt2); EC 2.7.7.14
7. CDP-Ethanolamine + DG(20:1(11Z)/20:3(5Z,8Z,11Z)/0:0) => Cytidine monophosphate + PE(20:1(11Z)/20:3(5Z,8Z,11Z)); enzyme: Cholinephosphotransferase 1 (Chpt1)

Linked pathways:
Phosphatidylcholine Biosynthesis via PC(20:1(11Z)/20:3(5Z,8Z,11Z))

References:
PMID 15057822, PMID 15632090, PMID 22673903, PMID 15489334, PMID 6862014, PMID 2618245

Pathway: Phosphatidylethanolamine Biosynthesis PE(20:1(11Z)/20:3(5Z,8Z,11Z)) (SMP0087781, PW088800)